A KEGG organism pathway
Organism: Lacticaseibacillus paracasei LC2W (Prokaryotes > Bacteria > Bacilli > Lacticaseibacillus)
Projected from a reference pathway through KEGG orthologs, so not all of it need apply to this organism.

[Reactions]
  Succinate semialdehyde => Succinate. Succinate semialdehyde + NAD+ + H2O <=> Succinate + NADH + H+ (R00713, EC 1.2.1.16). Catalysed by succinate-semialdehyde dehydrogenase / glutarate-semialdehyde dehydrogenase: LC2W_2441.
  Succinate semialdehyde => Succinate. Succinate semialdehyde + NADP+ + H2O <=> Succinate + NADPH + H+ (R00714, EC 1.2.1.16, 1.2.1.79). Catalysed by succinate-semialdehyde dehydrogenase / glutarate-semialdehyde dehydrogenase: LC2W_2441.
  L-Glutamate <=> Ammonia + 2-Oxoglutarate. L-Glutamate + NADP+ + H2O <=> 2-Oxoglutarate + Ammonia + NADPH + H+ (R00248, EC 1.4.1.13, 1.4.1.4). Catalysed by glutamate dehydrogenase (NADP+): LC2W_0700; glutamate synthase (NADPH) large chain: LC2W_2708; glutamate synthase (NADPH) small chain: LC2W_2707.
  L-Glutamine + 2-Oxoglutarate => L-Glutamate. 2 L-Glutamate + NADP+ <=> L-Glutamine + 2-Oxoglutarate + NADPH + H+ (R00114, EC 1.4.1.13). Catalysed by glutamate synthase (NADPH) large chain: LC2W_2708; glutamate synthase (NADPH) small chain: LC2W_2707.
  L-Glutamate => L-Glutamine. ATP + L-Glutamate + Ammonia <=> ADP + Orthophosphate + L-Glutamine (R00253, EC 6.3.1.2). Catalysed by glutamine synthetase: LC2W_0506, glnA (LC2W_1826).
  L-Glutamine => Ammonia + L-Glutamate. L-Glutamine + H2O <=> L-Glutamate + Ammonia (R00256, EC 3.5.1.2, 6.3.5.5). Catalysed by carbamoyl-phosphate synthase large subunit: carB (LC2W_1623); carbamoyl-phosphate synthase small subunit: carA (LC2W_1624); phosphoribosylformylglycinamidine synthase subunit PurQ / glutaminase: LC2W_1928.
  L-Glutamine => Carbamoyl phosphate. 2 ATP + L-Glutamine + HCO3- + H2O <=> 2 ADP + Orthophosphate + L-Glutamate + Carbamoyl phosphate (R00575, EC 6.3.5.5). Catalysed by carbamoyl-phosphate synthase large subunit: carB; carbamoyl-phosphate synthase small subunit: carA.
  L-Glutamine => D-Glucosamine 6-phosphate. L-Glutamine + D-Fructose 6-phosphate <=> L-Glutamate + D-Glucosamine 6-phosphate (R00768, EC 2.6.1.16). Catalysed by glutamine---fructose-6-phosphate transaminase (isomerizing): LC2W_1177.
  L-Glutamine => 5-Phosphoribosylamine. 5-Phosphoribosylamine + Diphosphate + L-Glutamate <=> L-Glutamine + 5-Phospho-alpha-D-ribose 1-diphosphate + H2O (R01072, EC 2.4.2.14). Catalysed by amidophosphoribosyltransferase: LC2W_1926.
  Pyruvate => L-Alanine. L-Alanine + NAD+ + H2O <=> Pyruvate + Ammonia + NADH + H+ (R00396, EC 1.4.1.1). Catalysed by alanine dehydrogenase: LC2W_2329.
  L-Aspartate => L-Alanine. L-Aspartate <=> L-Alanine + CO2 (R00397, EC 4.1.1.12). Catalysed by aspartate 4-decarboxylase: LC2W_2934.
  L-Asparagine => L-Aspartate. L-Asparagine + H2O <=> L-Aspartate + Ammonia (R00485, EC 3.5.1.1). Catalysed by L-asparaginase: ansB (LC2W_2414).
  L-Aspartate => Fumarate. L-Aspartate <=> Fumarate + Ammonia (R00490, EC 4.3.1.1). Catalysed by aspartate ammonia-lyase: aspA (LC2W_3070).
  L-Aspartate <=> D-Aspartate (R00491, EC 5.1.1.13). Catalysed by aspartate racemase: LC2W_0204.
  L-Aspartate <=> L-Asparagine. ATP + L-Aspartate + L-Glutamine + H2O <=> AMP + Diphosphate + L-Asparagine + L-Glutamate (R00578, EC 6.3.5.4). Catalysed by asparagine synthase (glutamine-hydrolysing): asnB (LC2W_2312).
  L-Aspartate => N6-(1,2-Dicarboxyethyl)-AMP. GTP + IMP + L-Aspartate <=> GDP + Orthophosphate + N6-(1,2-Dicarboxyethyl)-AMP (R01135, EC 6.3.4.4). Catalysed by adenylosuccinate synthase: LC2W_0103.
  N6-(1,2-Dicarboxyethyl)-AMP => Fumarate. N6-(1,2-Dicarboxyethyl)-AMP <=> Fumarate + AMP (R01083, EC 4.3.2.2). Catalysed by adenylosuccinate lyase: purB (LC2W_1283).
  L-Aspartate => N-Carbamoyl-L-aspartate. Carbamoyl phosphate + L-Aspartate <=> Orthophosphate + N-Carbamoyl-L-aspartate (R01397, EC 2.1.3.2). Catalysed by aspartate carbamoyltransferase catalytic subunit: pyrB (LC2W_1626).
  L-Aspartate => N-(L-Arginino)succinate. ATP + L-Citrulline + L-Aspartate <=> AMP + Diphosphate + N-(L-Arginino)succinate (R01954, EC 6.3.4.5). Catalysed by argininosuccinate synthase: argG (LC2W_3021).
  N-(L-Arginino)succinate => Fumarate. N-(L-Arginino)succinate <=> Fumarate + L-Arginine (R01086, EC 4.3.2.1). Catalysed by argininosuccinate lyase: LC2W_3022.

This pathway is Alanine, aspartate and glutamate metabolism - Lacticaseibacillus paracasei LC2W.
KEGG pathway lce00250
Class: Metabolism > Amino acid metabolism
